SRR9220002.asm1 (Gibbons-Lab/2021_microbiome_course_data): Iron uptake and metabolism
Organism: an organism or community that the file does not name
6 reactions and 2 genes.
The model file names no subsystems; reactions are grouped by the subsystem or pathway that their identifiers have in BiGG, VMH, KEGG or MetaCyc, so a group may be only a fragment of its pathway.

- ATP [cytosol] + Fe(III)dicitrate [periplasm] + H2O [cytosol] => ADP [cytosol] + Fe(III)dicitrate [cytosol] + H+ [cytosol] + Phosphate [cytosol]. Iron transport from ferric dicitrate via ABC system  periplasm, encoded by k141_7_56.
- 2 Citrate + Iron (Fe3+) <=> Fe(III)dicitrate in the cytosol. Ferric dicitrate chelation, spontaneous (no gene).
- Ferrypyoverdine P putida KT2440 specific [extracellular space] + H+ [periplasm] => Ferrypyoverdine P putida KT2440 specific [periplasm] + H+ [cytosol]. Ferrypioverdine  Pputida specific  Ton dependent transport, no gene assigned.
- 2 Ferrypyoverdine P putida KT2440 specific + Reduced pyrroloquinoline-quinone <=> 2 Fe2+ + 2 H+ + Pyrroloquinoline-quinone + 2 Pyoverdine P putida specific in the periplasm. Ferrypyoverdine  dissociation reduction  Pputida specific, no gene assigned.
- ATP [cytosol] + H2O [cytosol] + Pyoverdine P putida specific [periplasm] => ADP [cytosol] + H+ [cytosol] + Phosphate [cytosol] + Pyoverdine P putida specific [extracellular space]. Pyoverdine export system, encoded by k141_28_18.
- Iron (Fe3+) + Pyoverdine P putida specific <=> Ferrypyoverdine P putida KT2440 specific in the extracellular space. Ferripyoverdine complex formation  P putida KT2440 specific, spontaneous (no gene).